Cardiolipin Biosynthesis CL(12:0/i-12:0/i-22:0/23:0) (PW269294)

Organism: Mus musculus
Category: Metabolic
Propagated by homology from PW194806

Summary
Cardiolipin (CL) is an important component of the inner mitochondrial membrane where it constitutes about 20% of the total lipid composition. It is essential for the optimal function of numerous enzymes that are involved in mitochondrial energy metabolism (Wikipedia). Cardiolipin biosynthesis occurs mainly in the mitochondria, but there also exists an alternative synthesis route for CDP-diacylglycerol that takes place in the endoplasmic reticulum. This second route may supplement this pathway. All membrane-localized enzymes are coloured dark green in the image. First, dihydroxyacetone phosphate (or glycerone phosphate) from glycolysis is used by the cytosolic enzyme glycerol-3-phosphate dehydrogenase [NAD(+)] to synthesize sn-glycerol 3-phosphate. Second, the mitochondrial outer membrane enzyme glycerol-3-phosphate acyltransferase esterifies an acyl-group to the sn-1 position of sn-glycerol 3-phosphate to form 1-acyl-sn-glycerol 3-phosphate (lysophosphatidic acid or LPA). Third, the enzyme 1-acyl-sn-glycerol-3-phosphate acyltransferase converts LPA into phosphatidic acid (PA or 1,2-diacyl-sn-glycerol 3-phosphate) by esterifying an acyl-group to the sn-2 position of the glycerol backbone. PA is then transferred to the inner mitochondrial membrane to continue cardiolipin synthesis. Fourth, magnesium-dependent phosphatidate cytidylyltransferase catalyzes the conversion of PA into CDP-diacylglycerol. Fifth, CDP-diacylglycerol--glycerol-3-phosphate 3-phosphatidyltransferase synthesizes phosphatidylglycerophosphate (PGP). Sixth, phosphatidylglycerophosphatase and protein-tyrosine phosphatase dephosphorylates PGP to form phosphatidylglycerol (PG). Last, cardiolipin synthase catalyzes the synthesis of cardiolipin by transferring a phosphatidyl group from a second CDP-diacylglycerol to PG. It requires a divalent metal cation cofactor.